2702.103 (emmamglass/bacterialvaginosis_interactions): Alanine, aspartate and glutamate metabolism
Organism: Gardnerella vaginalis
9 reactions and 13 genes.
The model file names no subsystems; reactions are grouped by the subsystem or pathway that their identifiers have in BiGG, VMH, KEGG or MetaCyc, so a group may be only a fragment of its pathway.
Gene identifiers with a prefix, such as gvg:HMPREF0421_20588, appear to be sequence matches in KEGG and can belong to other species.

1. ARGSS (rxn27717_c), EC 6.3.4.5
   Citrulline + ATP + L-Aspartate → PPi + AMP + 2 H+ + L-Argininosuccinate  (cytosol)
   Genes: gvg:HMPREF0421_20588

2. 2-(Nomega-L-arginino)succinate arginine-lyase (fumarate-forming) (rxn27716_c), EC 4.3.2.1
   L-Argininosuccinate ⇌ L-Arginine + Fumarate  (cytosol)
   Genes: gvh:HMPREF9231_0962

3. GLUN (rxn30680_c), EC 3.5.1.2, 3.5.1.38, 6.3.5.4
   H2O + L-Glutamine → NH3 + L-Glutamate  (cytosol)
   Genes: haxi:HAALTHF_04080n or gvg:HMPREF0421_20758 or gvg:HMPREF0421_20757

4. Glucosamine--Fructose-6-Phosphate Aminotransferase (Isomerizing) (rxn32371_c), EC 2.6.1.16
   L-Glutamine + D-fructose-6-phosphate ⇌ D-Glucosamine phosphate + L-Glutamate  (cytosol)
   Genes: gvh:HMPREF9231_0647

5. GOGAT (rxn27889_c), EC 1.4.1.13
   NADP + 2 L-Glutamate ⇌ NADPH + 2-Oxoglutarate + L-Glutamine + H+  (cytosol)
   Genes: pho:PH0876 or dps:DP0632

6. Glutamate Dehydrogenase 2 (rxn27887_c), EC 1.4.1.3, 1.4.1.4
   H2O + NADP + L-Glutamate ⇌ NADPH + NH3 + 2-Oxoglutarate + H+  (cytosol)
   Genes: pho:PH0876 or dps:DP0632

7. 2-oxoglutarate-glutamate aminotransferase (rxn30355_c), EC 2.6.1.1
   2-Oxoglutarate + L-Aspartate ⇌ Oxaloacetate + L-Glutamate  (cytosol)
   Genes: gvg:HMPREF0421_20325

8. Glutamate-Ammonia Ligase (rxn19836_c), EC 6.3.1.2
   ATP + NH3 + L-Glutamate → ADP + Phosphate + L-Glutamine + H+  (cytosol)
   Genes: gvg:HMPREF0421_20521 or gvg:HMPREF0421_20432

9. ALT (rxn38029_c), EC 2.6.1.2
   2-Oxoglutarate + L-Alanine ⇌ Pyruvate + L-Glutamate  (cytosol)
   Genes: gvh:HMPREF9231_0108 or gvg:HMPREF0421_20798

Genes: haxi:HAALTHF_04080n, gvg:HMPREF0421_20758, gvg:HMPREF0421_20757, gvh:HMPREF9231_0647, pho:PH0876, dps:DP0632, gvg:HMPREF0421_20521, gvg:HMPREF0421_20432, gvg:HMPREF0421_20325, gvh:HMPREF9231_0962, gvh:HMPREF9231_0108, gvg:HMPREF0421_20798, gvg:HMPREF0421_20588